P1_B11 (Mvgnu/glyclact): Aromatic Compound degradation
Organism: an organism or community that the file does not name
7 reactions.
The model file names no subsystems; reactions are grouped by the subsystem or pathway that their identifiers have in BiGG, VMH, KEGG or MetaCyc, so a group may be only a fragment of its pathway.

reaction | equation | compartment | EC | gene rule | PMID
Benzyl alcohol dehydrogenase | Benzyl alcohol + NAD+ <-> Benzaldehyde + H+ + NADH | cytosol | 1.1.1.1, 1.1.1.21, 1.1.1.90 | - | -
Benzylsuccinate synthase | Fumarate + Toluene <-> Benzylsuccinate | cytosol | 4.1.99.11 | - | -
Benzylsuccinate CoA-transferase | Benzylsuccinate + Succinyl-CoA <-> Benzylsuccinyl-CoA + Succinate | cytosol | 2.8.3.15 | - | -
Benzylsuccinyl-CoA dehydrogenase | Benzylsuccinyl-CoA + FAD <-> FADH2 + E-Phenylitaconyl-CoA | cytosol | - | - | -
Phenylitaconyl-CoA hydratase | H2O + E-Phenylitaconyl-CoA <-> (Hydroxymethylphenyl)succinyl-CoA | cytosol | 4.2.1.- | - | -
2-[hydroxy(phenyl)methyl]-succinyl-CoA dehydrogenase | (Hydroxymethylphenyl)succinyl-CoA + NAD+ <-> H+ + NADH + O-Succinylbenzoyl-CoA | cytosol | - | - | -
P-cresol methylhydroxylase / 4-hydroxybenzyl alcohol dehydrogenase(membrane bound, enzyme) | 4-Hydroxy-benzyl alcohol [periplasm] + Menaquinone 8 [cytosol] -> 4-Hydroxybenzaldehyde [periplasm] + Menaquinol 8 [cytosol] | several | - | - | -